octane oxidation in an organism or community that the file does not name
Subsystem of SRR22360839_bin.5 (ParkinsonLab/Chicken_microbiome), a genome-scale metabolic model of an organism or community that the file does not name. It holds 56 reactions and 3 genes.

1. 2,5-dioxopentanoate:NADP+ 5-oxidoreductase, EC 1.2.1.26
   H2O + NADP + 2,5-Dioxopentanoate <-> 2 H+ + NADPH + 2-Oxoglutarate  (cytosol)
   Genes: k141_16491_4642_3218

2. Acetaldehyde:NAD+ oxidoreductase, EC 1.2.1.5
   H2O + NAD + Acetaldehyde -> 2 H+ + NADH + Acetate  (cytosol)
   Genes: k141_16491_4642_3218

3. 3-aminopropanal:NAD+ oxidoreductase, EC 1.2.1.19, 1.5.1.35
   2 H+ + NADH + beta-Alanine <-> H2O + NAD + 3-Aminopropanal  (cytosol)
   Genes: k141_16491_4642_3218

4. Butanoate:CoA ligase (AMP-forming), EC 6.2.1.2, 6.2.1.3
   ATP + CoA + Butyrate -> AMP + H+ + PPi + Butyryl-CoA  (cytosol)
   Genes: k141_75614_18824_17181

5. Palmitate:CoA ligase (AMP-forming), EC 6.2.1.2, 6.2.1.3
   ATP + CoA + Palmitate -> AMP + H+ + PPi + Palmitoyl-CoA  (cytosol)
   Genes: k141_75614_18824_17181

6. D-Glyceraldehyde:NAD+ oxidoreductase, EC 1.2.1.3, 1.1.1.70
   H2O + NAD + D-Glyceraldehyde -> 2 H+ + NADH + Glycerate  (cytosol)
   Genes: k141_16491_4642_3218

7. 4-Aminobutyraldehyde:NAD+ oxidoreductase, EC 1.2.1.3, 1.1.1.70
   H2O + NADP + 4-Aminobutanal -> 2 H+ + NADPH + GABA  (cytosol)
   Genes: k141_16491_4642_3218

8. 4-aminobutanal:NAD+ 1-oxidoreductase, EC 1.2.1.19, 1.5.1.35
   H2O + NAD + 4-Aminobutanal -> 2 H+ + NADH + GABA  (cytosol)
   Genes: k141_16491_4642_3218

9. Indole-3-acetaldehyde:NAD+ oxidoreductase, EC 1.2.1.3, 1.1.1.70
   H2O + NAD + Indoleacetaldehyde <-> 2 H+ + NADH + Indoleacetate  (cytosol)
   Genes: k141_16491_4642_3218

10. 2-Propyn-1-al:NAD+ oxidoreductase, EC 1.2.1.3, 1.1.1.70
   H2O + NAD + 2-Propyn-1-al <-> 2 H+ + NADH + Propynoate  (cytosol)
   Genes: k141_16491_4642_3218

11. D-Glucuronolactone:NAD+ oxidoreductase, EC 1.2.1.3, 1.1.1.70
   2 H2O + NAD + Glucurone -> 3 H+ + NADH + D-Glucarate  (cytosol)
   Genes: k141_16491_4642_3218

12. 4-Trimethylammoniobutanal:NAD+ 1-oxidoreductase, EC 1.2.1.3, 1.1.1.70
   H2O + NAD + 4-Trimethylammoniobutanal <-> 2 H+ + NADH + gamma-butyrobetaine  (cytosol)
   Genes: k141_16491_4642_3218

13. 3,4-Dihydroxyphenylacetaldehyde:NAD+ oxidoreductase, EC 1.2.1.29
   H2O + NAD + Protocatechuatealdehyde <-> 2 H+ + NADH + Homoprotocatechuate  (cytosol)
   Genes: k141_16491_4690_3224

14. (S)-Methylmalonate semialdehyde:NAD+ oxidoreductase, EC 1.2.1.3, 1.1.1.70
   H2O + NAD + 3-Oxo-2-methylpropanoate <-> 2 H+ + NADH + Methylmalonate  (cytosol)
   Genes: k141_16491_4642_3218

15. Imidazole acetaldehyde:NAD+ oxidoreductase, EC 1.2.1.3, 1.1.1.70
   H2O + NAD + Imidazole acetaldehyde <-> 2 H+ + NADH + 4-Imidazoleacetate  (cytosol)
   Genes: k141_16491_4642_3218

16. 3alpha,7alpha-Dihydroxy-5beta-cholestan-26-al:NAD+ oxidoreductase, EC 1.2.1.3, 1.1.1.70
   H2O + NAD + 3alpha,7alpha-Dihydroxy-5beta-cholestan-26-al <-> 2 H+ + NADH + 3alpha,7alpha-Dihydroxy-5beta-cholestanate  (cytosol)
   Genes: k141_16491_4642_3218

17. 3,4-Dihydroxymandelaldehyde:NAD+ oxidoreductase, EC 1.2.1.5
   H2O + NAD + 3,4-Dihydroxymandelaldehyde <-> 2 H+ + NADH + Dihydroxymandelic acid  (cytosol)
   Genes: k141_16491_4642_3218

18. 3-Methoxy-4-hydroxyphenylglycolaldehyde:NAD+ oxidoreductase, EC 1.2.1.5
   H2O + NAD + 3-Methoxy-4-hydroxyphenylglycolaldehyde <-> 2 H+ + NADH + Vanillylmandelic acid  (cytosol)
   Genes: k141_16491_4642_3218

19. 5-Hydroxyindoleacetaldehyde:NAD+ oxidoreductase, EC 1.2.1.3, 1.1.1.70
   H2O + NAD + 5-Hydroxyindoleacetaldehyde <-> 2 H+ + NADH + 5-Hydroxyindoleacetate  (cytosol)
   Genes: k141_16491_4642_3218

20. N4-Acetylaminobutanal:NAD+ oxidoreductase, EC 1.2.1.3, 1.1.1.70
   H2O + NAD + N4-Acetylaminobutanal <-> 2 H+ + NADH + 4-Acetamidobutanoate  (cytosol)
   Genes: k141_16491_4642_3218

21. Chloroacetaldehyde:NAD+ oxidoreductase, EC 1.2.1.3, 1.1.1.70
   H2O + NAD + 2-Chloroethanal <-> 2 H+ + NADH + Chloroacetic acid  (cytosol)
   Genes: k141_16491_4642_3218

22. Aldehyde:NAD+ oxidoreductase, EC 1.2.1.3, 1.1.1.70
   H2O + NAD + Perillaldehyde <-> 2 H+ + NADH + Perillic acid  (cytosol)
   Genes: k141_16491_4642_3218

23. FACOAL140(ISO), EC 6.2.1.2, 6.2.1.3
   ATP + CoA + fa1 -> AMP + PPi + fa1coa  (cytosol)
   Genes: k141_75614_18824_17181

24. FACOAL150(anteiso), EC 6.2.1.2, 6.2.1.3
   ATP + CoA + fa4 -> AMP + PPi + fa4coa  (cytosol)
   Genes: k141_75614_18824_17181

25. FACOAL150(ISO), EC 6.2.1.2, 6.2.1.3
   ATP + CoA + fa3 -> AMP + PPi + fa3coa  (cytosol)
   Genes: k141_75614_18824_17181

26. FACOAL160(ISO), EC 6.2.1.2, 6.2.1.3
   ATP + CoA + fa6 -> AMP + PPi + fa6coa  (cytosol)
   Genes: k141_75614_18824_17181

27. FACOAL170(anteiso), EC 6.2.1.2, 6.2.1.3
   ATP + CoA + fa12 -> AMP + PPi + fa12coa  (cytosol)
   Genes: k141_75614_18824_17181

28. FACOAL170(ISO), EC 6.2.1.2, 6.2.1.3
   ATP + CoA + fa11 -> AMP + PPi + fa11coa  (cytosol)
   Genes: k141_75614_18824_17181

29. acyl-coenzyme A ligase, EC 6.2.1.2, 6.2.1.3
   ATP + CoA + Myristic acid -> AMP + H+ + PPi + Myristoyl-CoA  (cytosol)
   Genes: k141_75614_18824_17181

30. fatty-acid-CoA ligase (decanoate transport via vectoral Co-A coupling), EC 6.2.1.2, 6.2.1.3
   ATP [cytosol] + CoA [cytosol] + H+ [extracellular space] + Decanoate [extracellular space] -> AMP [cytosol] + 2 H+ [cytosol] + PPi [cytosol] + Decanoyl-CoA [cytosol]
   Genes: k141_75614_18824_17181

31. fatty-acid-CoA ligase (dodecanoate transport via vectoral Co-A coupling), EC 6.2.1.2, 6.2.1.3
   ATP [cytosol] + CoA [cytosol] + H+ [extracellular space] + ddca [extracellular space] -> AMP [cytosol] + 2 H+ [cytosol] + PPi [cytosol] + Lauroyl-CoA [cytosol]
   Genes: k141_75614_18824_17181

32. fatty-acid-CoA ligase (tetradecanoate transport via vectoral Co-A coupling), EC 6.2.1.2, 6.2.1.3
   ATP [cytosol] + CoA [cytosol] + H+ [extracellular space] + Myristic acid [extracellular space] -> AMP [cytosol] + 2 H+ [cytosol] + PPi [cytosol] + Myristoyl-CoA [cytosol]
   Genes: k141_75614_18824_17181

33. fatty-acid-CoA ligase (tetradecenoate transport via vectoral Co-A coupling), EC 6.2.1.2, 6.2.1.3
   ATP [cytosol] + CoA [cytosol] + H+ [extracellular space] + tetradecenoate [extracellular space] -> AMP [cytosol] + H+ [cytosol] + PPi [cytosol] + Tetradecenoyl-CoA [cytosol]
   Genes: k141_75614_18824_17181

34. fatty-acid-CoA ligase (hexadecanoate transport via vectoral Co-A coupling), EC 6.2.1.2, 6.2.1.3
   ATP [cytosol] + CoA [cytosol] + H+ [extracellular space] + Palmitate [extracellular space] -> AMP [cytosol] + 2 H+ [cytosol] + PPi [cytosol] + Palmitoyl-CoA [cytosol]
   Genes: k141_75614_18824_17181

35. fatty-acid-CoA ligase (hexadecenoate transport via vectoral Co-A coupling), EC 6.2.1.2, 6.2.1.3
   ATP [cytosol] + CoA [cytosol] + H+ [extracellular space] + hexadecenoate [extracellular space] -> AMP [cytosol] + H+ [cytosol] + PPi [cytosol] + Hexadecenoyl-CoA [cytosol]
   Genes: k141_75614_18824_17181

36. fatty-acid-CoA ligase (octadecanoate transport via vectoral Co-A coupling), EC 6.2.1.2, 6.2.1.3
   ATP [cytosol] + CoA [cytosol] + H+ [extracellular space] + ocdca [extracellular space] -> AMP [cytosol] + 2 H+ [cytosol] + PPi [cytosol] + strcoa [cytosol]
   Genes: k141_75614_18824_17181

37. fatty-acid-CoA ligase (octadecenoate transport via vectoral Co-A coupling), EC 6.2.1.2, 6.2.1.3
   ATP [cytosol] + CoA [cytosol] + H+ [extracellular space] + octadecenoate [extracellular space] -> AMP [cytosol] + H+ [cytosol] + PPi [cytosol] + Octadecenoyl-CoA [cytosol]
   Genes: k141_75614_18824_17181

38. fatty-acid-CoA ligase (hexanoate transport via vectoral Co-A coupling), EC 6.2.1.2, 6.2.1.3
   ATP [cytosol] + CoA [cytosol] + H+ [extracellular space] + Hexanoate [extracellular space] -> AMP [cytosol] + 2 H+ [cytosol] + PPi [cytosol] + Hexanoyl-CoA [cytosol]
   Genes: k141_75614_18824_17181

39. fatty-acid-CoA ligase (octanoate transport via vectoral Co-A coupling), EC 6.2.1.2, 6.2.1.3
   ATP [cytosol] + CoA [cytosol] + H+ [extracellular space] + octanoate [extracellular space] -> AMP [cytosol] + 2 H+ [cytosol] + PPi [cytosol] + Octanoyl-CoA [cytosol]
   Genes: k141_75614_18824_17181

40. fatty-acid--CoA ligase (octadecynoate), EC 6.2.1.2, 6.2.1.3
   ATP + CoA + octadecynoate -> AMP + PPi + Octadecynoyl-CoA  (cytosol)
   Genes: k141_75614_18824_17181

41. acyl-coenzyme A ligase, EC 6.2.1.2, 6.2.1.3
   ATP + CoA + ocdca -> AMP + H+ + PPi + strcoa  (cytosol)
   Genes: k141_75614_18824_17181

42. acyl-coenzyme A ligase, EC 6.2.1.2, 6.2.1.3
   ATP + CoA + ddca -> AMP + H+ + PPi + Lauroyl-CoA  (cytosol)
   Genes: k141_75614_18824_17181

43. fatty-acid--CoA ligase (decanoate), peroxisomal, EC 6.2.1.2, 6.2.1.3
   ATP + CoA + Decanoate -> AMP + H+ + PPi + Decanoyl-CoA  (cytosol)
   Genes: k141_75614_18824_17181

44. 1-octanal dehydrogenase (NAD+), EC 1.2.1.3, 1.1.1.70
   H2O + NAD + octanal <-> 2 H+ + NADH + octanoate  (cytosol)
   Genes: k141_16491_4642_3218

45. octanoyl-CoA ligase, EC 6.2.1.2, 6.2.1.3
   ATP + CoA + octanoate -> AMP + H+ + PPi + Octanoyl-CoA  (cytosol)
   Genes: k141_75614_18824_17181

46. fatty aldehyde dehydrogenase, EC 1.2.1.3, 1.1.1.70
   H2O + NAD + 1-Octanal <-> 2 H+ + NADH + octanoate  (cytosol)
   Genes: k141_16491_4642_3218

47. fatty-acid--CoA ligase (Iso-C16:1), EC 6.2.1.2, 6.2.1.3
   ATP + CoA + Fatty acid (Iso-C16:1) <-> AMP + H+ + PPi + Iso-C16:1 CoA  (cytosol)
   Genes: k141_75614_18824_17181

48. fatty-acid--CoA ligase (anteiso-C17:1), EC 6.2.1.2, 6.2.1.3
   ATP + CoA + Fatty acid (Anteiso-C17:1) <-> AMP + H+ + PPi + Anteiso-C17:1 CoA  (cytosol)
   Genes: k141_75614_18824_17181

49. fatty-acid--CoA ligase (Iso-C17:1), EC 6.2.1.2, 6.2.1.3
   ATP + CoA + Fatty acid (Iso-C17:1) <-> AMP + H+ + PPi + Iso-C17:1 CoA  (cytosol)
   Genes: k141_75614_18824_17181

50. fatty-acid--CoA ligase (Iso-C14:0), EC 6.2.1.2, 6.2.1.3
   ATP + CoA + fa1 -> AMP + PPi + Iso-C14:0 CoA  (cytosol)
   Genes: k141_75614_18824_17181

51. fatty-acid--CoA ligase (anteiso-C15:0), EC 6.2.1.2, 6.2.1.3
   ATP + CoA + fa4 -> AMP + PPi + Anteiso-C15:0 CoA  (cytosol)
   Genes: k141_75614_18824_17181

52. fatty-acid--CoA ligase (Iso-C15:0), EC 6.2.1.2, 6.2.1.3
   ATP + CoA + fa3 -> AMP + PPi + Iso-C15:0 CoA  (cytosol)
   Genes: k141_75614_18824_17181

53. fatty-acid--CoA ligase (Iso-C16:0), EC 6.2.1.2, 6.2.1.3
   ATP + CoA + fa6 -> AMP + PPi + Iso-C16:0 CoA  (cytosol)
   Genes: k141_75614_18824_17181

54. fatty-acid--CoA ligase (Iso-C17:0), EC 6.2.1.2, 6.2.1.3
   ATP + CoA + fa11 -> AMP + PPi + Iso-C17:0 CoA  (cytosol)
   Genes: k141_75614_18824_17181

55. acyl coa transferase (c18:1(c9)), EC 6.2.1.2, 6.2.1.3
   ATP + CoA + Oleate -> AMP + H+ + PPi + cis-octadec-9-enoyl-coa  (cytosol)
   Genes: k141_75614_18824_17181

56. 3-Butyn-1-al:NAD+ oxidoreductase, EC 1.2.1.3, 1.1.1.70
   H2O + NAD + 3-Butyn-1-al <-> 2 H+ + NADH + 3-Butynoate  (cytosol)
   Genes: k141_16491_4642_3218